One subsystem of MGYG000316425.gff (ParkinsonLab/ChickenGIT_modeling), a genome-scale metabolic model of an organism or community that the file does not name: 18 reactions.
The model file names no subsystems; reactions are grouped by the subsystem or pathway that their identifiers have in BiGG, VMH, KEGG or MetaCyc, so a group may be only a fragment of its pathway.

reaction | equation | compartment | EC | gene rule | PMID
butanoyl-CoA:acetyl-CoA C-butanoyltransferase | Acetyl-CoA + Butyryl-CoA ⇌ CoA + 3-Oxohexanoyl-CoA | cytosol | 2.3.1.16 | - | -
(S)-Hydroxyhexanoyl-CoA:NAD+ oxidoreductase | NAD + (S)-Hydroxyhexanoyl-CoA ⇌ H+ + NADH + 3-Oxohexanoyl-CoA | cytosol | 1.1.1.35 | - | -
Octanoyl-CoA:acetyl-CoA C-acyltransferase | Acetyl-CoA + Octanoyl-CoA ⇌ CoA + 3-Oxodecanoyl-CoA | cytosol | 2.3.1.16 | - | -
(S)-Hydroxydecanoyl-CoA:NAD+ oxidoreductase | NAD + (S)-Hydroxydecanoyl-CoA ⇌ H+ + NADH + 3-Oxodecanoyl-CoA | cytosol | 1.1.1.35 | - | -
myristoyl-CoA:acetylCoA C-myristoyltransferase | Acetyl-CoA + Myristoyl-CoA ⇌ CoA + 3-Oxopalmitoyl-CoA | cytosol | 2.3.1.16 | - | -
(S)-3-Hydroxyhexadecanoyl-CoA:NAD+ oxidoreductase | NAD + (S)-3-Hydroxyhexadecanoyl-CoA ⇌ H+ + NADH + 3-Oxopalmitoyl-CoA | cytosol | 1.1.1.35 | - | -
(S)-3-Hydroxydodecanoyl-CoA hydro-lyase | (S)-3-Hydroxydodecanoyl-CoA ⇌ H2O + (2E)-Dodecenoyl-CoA | cytosol | 4.2.1.17 | - | -
(S)-3-Hydroxyhexadecanoyl-CoA hydro-lyase | (S)-3-Hydroxyhexadecanoyl-CoA ⇌ H2O + (2E)-Hexadecenoyl-CoA | cytosol | 4.2.1.17 | - | -
(S)-3-Hydroxydodecanoyl-CoA:NAD+ oxidoreductase | NAD + (S)-3-Hydroxydodecanoyl-CoA ⇌ H+ + NADH + 3-Oxododecanoyl-CoA | cytosol | 1.1.1.35 | - | -
Decanoyl-CoA:acetyl-CoA C-acyltransferase | Acetyl-CoA + Decanoyl-CoA ⇌ CoA + 3-Oxododecanoyl-CoA | cytosol | 2.3.1.16 | - | -
(S)-Hydroxydecanoyl-CoA hydro-lyase | (S)-Hydroxydecanoyl-CoA ⇌ H2O + (2E)-Decenoyl-CoA | cytosol | 4.2.1.17 | - | -
(S)-Hydroxyoctanoyl-CoA:NAD+ oxidoreductase | NAD + (S)-Hydroxyoctanoyl-CoA ⇌ H+ + NADH + 3-Oxooctanoyl-CoA | cytosol | 1.1.1.35 | - | -
Hexanoyl-CoA:acetyl-CoA C-acyltransferase | Acetyl-CoA + Hexanoyl-CoA ⇌ CoA + 3-Oxooctanoyl-CoA | cytosol | 2.3.1.16 | - | -
(S)-Hydroxyoctanoyl-CoA hydro-lyase | (S)-Hydroxyoctanoyl-CoA ⇌ H2O + (2E)-Octenoyl-CoA | cytosol | 4.2.1.17 | - | -
(S)-Hydroxyhexanoyl-CoA hydro-lyase | (S)-Hydroxyhexanoyl-CoA ⇌ H2O + (2E)-Hexenoyl-CoA | cytosol | 4.2.1.17 | - | -
Lauroyl-CoA:acetyl-CoA C-acyltransferase | Acetyl-CoA + Lauroyl-CoA ⇌ CoA + 3-Oxotetradecanoyl-CoA | cytosol | 2.3.1.16 | - | -
(S)-3-Hydroxytetradecanoyl-CoA:NAD+ oxidoreductase | H+ + NADH + 3-Oxotetradecanoyl-CoA → NAD + (S)-3-Hydroxytetradecanoyl-CoA | cytosol | 1.1.1.35 | - | -
(S)-3-Hydroxytetradecanoyl-CoA hydro-lyase | (S)-3-Hydroxytetradecanoyl-CoA ⇌ H2O + (2E)-Tetradecenoyl-CoA | cytosol | 4.2.1.17 | - | -

Subsystem: Fatty acid elongation